One subsystem of Lactobacillus taiwanensis strain 103n (Tjmoutinho/Lactobacillus), a genome-scale metabolic model of Lactobacillus taiwanensis: 17 reactions and 26 genes.
The model file names no subsystems; reactions are grouped by the subsystem or pathway that their identifiers have in BiGG, VMH, KEGG or MetaCyc, so a group may be only a fragment of its pathway.

- ATP + Oxaloacetate -> ADP + CO2 + Phosphoenolpyruvate in the cytosol. ATP:oxaloacetate carboxy-lyase (transphosphorylating;phosphoenolpyruvate-forming) (EC 4.1.1.49), encoded by 508451_._24_._peg_._597.
- Oxaloacetate + ITP <-> CO2 + Phosphoenolpyruvate + IDP in the cytosol. ITP:oxaloacetate carboxy-lyase (adding ITP; phosphoenolpyruvate-forming) (EC 4.1.1.32), encoded by 508451_._24_._peg_._1371.
- ATP + Pyruvate <-> ADP + Phosphoenolpyruvate + H+ in the cytosol. ATP:pyruvate 2-O-phosphotransferase (EC 2.7.1.40), encoded by 508451_._24_._peg_._1102.
- 2-Phospho-D-glycerate <-> H2O + Phosphoenolpyruvate in the cytosol. 2-phospho-D-glycerate hydro-lyase (phosphoenolpyruvate-forming) (EC 4.2.1.11), encoded by 508451_._24_._peg_._1260 or 508451_._24_._peg_._1398 or 508451_._24_._peg_._399.
- H2O + Salicin-6P -> beta-D-Glucose 6-phosphate + Saligenin in the cytosol. Salicin 6-phosphate glucohydrolase (EC 3.2.1.86), encoded by (508451_._24_._peg_._1324 or 508451_._24_._peg_._1331 or 508451_._24_._peg_._1336 or 508451_._24_._peg_._4 or 508451_._24_._peg_._5) or (508451_._24_._peg_._1324 or 508451_._24_._peg_._1331 or 508451_._24_._peg_._1336 or 508451_._24_._peg_._4 or 508451_._24_._peg_._5).
- beta-D-Glucose 6-phosphate <-> D-fructose-6-phosphate in the cytosol. beta-D-Glucose 6-phosphate ketol-isomerase (EC 5.3.1.9), encoded by 508451_._24_._peg_._1789.
- D-glucose-6-phosphate <-> beta-D-Glucose 6-phosphate in the cytosol. alpha-D-Glucose 6-phosphate ketol-isomerase (EC 5.1.3.15, 5.3.1.9), encoded by 508451_._24_._peg_._1789.
- NAD + Phosphate + Glyceraldehyde3-phosphate <-> NADH + H+ + 1,3-Bisphospho-D-glycerate in the cytosol. D-Glyceraldehyde-3-phosphate:NAD+ oxidoreductase(phosphorylating) (EC 1.2.1.12, 1.2.1.59), encoded by 508451_._24_._peg_._1401.
- ATP + 3-Phosphoglycerate <-> ADP + 1,3-Bisphospho-D-glycerate in the cytosol. ATP:3-phospho-D-glycerate 1-phosphotransferase (EC 2.7.2.3), encoded by 508451_._24_._peg_._1400.
- Oxaloacetate + GTP -> CO2 + GDP + Phosphoenolpyruvate in the cytosol. GTP:oxaloacetate carboxy-lyase (adding GTP;phosphoenolpyruvate-forming) (EC 4.1.1.32), encoded by 508451_._24_._peg_._1371.
- NAD + L-Lactate <-> NADH + Pyruvate + H+ in the cytosol. (S)-Lactate:NAD+ oxidoreductase (EC 1.1.1.27), encoded by (508451_._24_._peg_._1244 or 508451_._24_._peg_._1948 or 508451_._24_._peg_._410 or 508451_._24_._peg_._814) or (508451_._24_._peg_._1244 or 508451_._24_._peg_._1948 or 508451_._24_._peg_._410 or 508451_._24_._peg_._814).
- Glyceraldehyde3-phosphate <-> Glycerone-phosphate in the cytosol. D-glyceraldehyde-3-phosphate aldose-ketose-isomerase (EC 5.3.1.1), encoded by 508451_._24_._peg_._1399.
- H2O + Arbutin-6P -> Quinol + beta-D-Glucose 6-phosphate in the cytosol. Arbutin 6-phosphate glucohydrolase (EC 3.2.1.86), encoded by (508451_._24_._peg_._1324 or 508451_._24_._peg_._1331 or 508451_._24_._peg_._1336 or 508451_._24_._peg_._4 or 508451_._24_._peg_._5) or (508451_._24_._peg_._1324 or 508451_._24_._peg_._1331 or 508451_._24_._peg_._1336 or 508451_._24_._peg_._4 or 508451_._24_._peg_._5).
- 2-Phospho-D-glycerate <-> 3-Phosphoglycerate in the cytosol. 2-Phospho-D-glycerate 2,3-phosphomutase (EC 5.4.2.1, 5.4.2.11, 5.4.2.12), encoded by 508451_._24_._peg_._1179 or 508451_._24_._peg_._580.
- NAD + Ethanol <-> NADH + H+ + Acetaldehyde in the cytosol. Ethanol:NAD+ oxidoreductase (EC 1.1.1.1, 1.1.1.71), encoded by (508451_._24_._peg_._1016 or 508451_._24_._peg_._1044 or 508451_._24_._peg_._1986) or (508451_._24_._peg_._1016 or 508451_._24_._peg_._1044 or 508451_._24_._peg_._1986).
- Glucose-1-phosphate <-> D-glucose-6-phosphate in the cytosol. alpha-D-Glucose 1-phosphate 1,6-phosphomutase (EC 5.4.2.2, 5.4.2.5), encoded by 508451_._24_._peg_._1304.
- D-Glucose <-> beta-D-Glucose in the cytosol. D-glucose 1-epimerase (EC 5.1.3.3), encoded by 508451_._24_._peg_._1414.

Genes: 508451_._24_._peg_._597, 508451_._24_._peg_._1371, 508451_._24_._peg_._1102, 508451_._24_._peg_._1324, 508451_._24_._peg_._1331, 508451_._24_._peg_._1336, 508451_._24_._peg_._4, 508451_._24_._peg_._5, 508451_._24_._peg_._1401, 508451_._24_._peg_._1789, 508451_._24_._peg_._1244, 508451_._24_._peg_._1948, 508451_._24_._peg_._410, 508451_._24_._peg_._814, 508451_._24_._peg_._1399, 508451_._24_._peg_._1400, 508451_._24_._peg_._1179, 508451_._24_._peg_._580, 508451_._24_._peg_._1016, 508451_._24_._peg_._1044, 508451_._24_._peg_._1986, 508451_._24_._peg_._1260, 508451_._24_._peg_._1398, 508451_._24_._peg_._399, 508451_._24_._peg_._1304, 508451_._24_._peg_._1414

Subsystem: Glycolysis / Gluconeogenesis